# Metabolic pathways - Oncorhynchus clarkii lewisi (westslope cutthroat trout) (part 1 of 13)
KEGG pathway ocla01100
Organism: Oncorhynchus clarkii lewisi (westslope cutthroat trout) (Eukaryotes > Animals > Fishes > other Teleostei)
The steps and any description are KEGG's general ones. This genome's genes are matched to them by orthology.
Class: Pathway map

Fatty acid biosynthesis, elongation (module M00083, complete in this genome)
1. Acetyl-[acyl-carrier protein] + Malonyl-[acyl-carrier protein] <=> Acetoacetyl-[acp]. Acetyl-[acyl-carrier protein] + Malonyl-[acyl-carrier protein] <=> Acetoacetyl-[acp] + CO2 + Acyl-carrier protein (R04355, EC 2.3.1.179, 2.3.1.85). Catalysed by fatty acid synthase, animal type: 139376776, 139381950; 3-oxoacyl-[acyl-carrier-protein] synthase II: oxsm (139373589).
2. Acetoacetyl-[acp] <=> (3R)-3-Hydroxybutanoyl-[acyl-carrier protein]. (3R)-3-Hydroxybutanoyl-[acyl-carrier protein] + NADP+ <=> Acetoacetyl-[acp] + NADPH + H+ (R04533, EC 2.3.1.85, 1.1.1.-). Catalysed by fatty acid synthase, animal type: 139376776, 139381950; carbonyl reductase 4 / 3-oxoacyl-[acyl-carrier protein] reductase beta subunit: 139406688, 139409752.
3. (3R)-3-Hydroxybutanoyl-[acyl-carrier protein] <=> But-2-enoyl-[acyl-carrier protein]. (3R)-3-Hydroxybutanoyl-[acyl-carrier protein] <=> But-2-enoyl-[acyl-carrier protein] + H2O (R04428, EC 2.3.1.85, 4.2.1.-). Catalysed by fatty acid synthase, animal type: 139376776, 139381950; 3-hydroxyacyl-thioester dehydratase, animal type: rpp14 (139413933).
4. But-2-enoyl-[acyl-carrier protein] <=> Butyryl-[acp]. Butyryl-[acp] + NADP+ <=> But-2-enoyl-[acyl-carrier protein] + NADPH + H+ (R04430, EC 2.3.1.85, 1.3.1.-). Catalysed by fatty acid synthase, animal type: 139376776, 139381950; mitochondrial enoyl-[acyl-carrier protein] reductase / trans-2-enoyl-CoA reductase: 139366581, 139407082.
5. Butyryl-[acp] + Malonyl-[acyl-carrier protein] <=> 3-Oxohexanoyl-[acp]. Butyryl-[acp] + Malonyl-[acyl-carrier protein] <=> 3-Oxohexanoyl-[acp] + CO2 + Acyl-carrier protein (R04952, EC 2.3.1.179, 2.3.1.85). Catalysed by fatty acid synthase, animal type: 139376776, 139381950; 3-oxoacyl-[acyl-carrier-protein] synthase II: oxsm.
6. 3-Oxohexanoyl-[acp] <=> (3R)-3-Hydroxyhexanoyl-[acyl-carrier protein]. (3R)-3-Hydroxyhexanoyl-[acyl-carrier protein] + NADP+ <=> 3-Oxohexanoyl-[acp] + NADPH + H+ (R04953, EC 2.3.1.85, 1.1.1.-). Catalysed by fatty acid synthase, animal type: 139376776, 139381950; carbonyl reductase 4 / 3-oxoacyl-[acyl-carrier protein] reductase beta subunit: 139406688, 139409752.
7. (3R)-3-Hydroxyhexanoyl-[acyl-carrier protein] <=> trans-Hex-2-enoyl-[acp]. (3R)-3-Hydroxyhexanoyl-[acyl-carrier protein] <=> trans-Hex-2-enoyl-[acp] + H2O (R04954, EC 2.3.1.85, 4.2.1.-). Catalysed by fatty acid synthase, animal type: 139376776, 139381950; 3-hydroxyacyl-thioester dehydratase, animal type: rpp14.
8. trans-Hex-2-enoyl-[acp] <=> Hexanoyl-[acp]. Hexanoyl-[acp] + NADP+ <=> trans-Hex-2-enoyl-[acp] + NADPH + H+ (R04956, EC 2.3.1.85, 1.3.1.-). Catalysed by fatty acid synthase, animal type: 139376776, 139381950; mitochondrial enoyl-[acyl-carrier protein] reductase / trans-2-enoyl-CoA reductase: 139366581, 139407082.
9. Hexanoyl-[acp] + Malonyl-[acyl-carrier protein] <=> 3-Oxooctanoyl-[acp]. Hexanoyl-[acp] + Malonyl-[acyl-carrier protein] <=> 3-Oxooctanoyl-[acp] + CO2 + Acyl-carrier protein (R04957, EC 2.3.1.179, 2.3.1.85). Catalysed by fatty acid synthase, animal type: 139376776, 139381950; 3-oxoacyl-[acyl-carrier-protein] synthase II: oxsm.
10. 3-Oxooctanoyl-[acp] <=> (3R)-3-Hydroxyoctanoyl-[acyl-carrier protein]. (3R)-3-Hydroxyoctanoyl-[acyl-carrier protein] + NADP+ <=> 3-Oxooctanoyl-[acp] + NADPH + H+ (R04536, EC 2.3.1.85, 1.1.1.-). Catalysed by fatty acid synthase, animal type: 139376776, 139381950; carbonyl reductase 4 / 3-oxoacyl-[acyl-carrier protein] reductase beta subunit: 139406688, 139409752.
11. (3R)-3-Hydroxyoctanoyl-[acyl-carrier protein] <=> trans-Oct-2-enoyl-[acp]. (3R)-3-Hydroxyoctanoyl-[acyl-carrier protein] <=> trans-Oct-2-enoyl-[acp] + H2O (R04537, EC 2.3.1.85, 4.2.1.-). Catalysed by fatty acid synthase, animal type: 139376776, 139381950; 3-hydroxyacyl-thioester dehydratase, animal type: rpp14.
12. trans-Oct-2-enoyl-[acp] <=> Octanoyl-[acp]. Octanoyl-[acp] + NADP+ <=> trans-Oct-2-enoyl-[acp] + NADPH + H+ (R04959, EC 2.3.1.85, 1.3.1.-). Catalysed by fatty acid synthase, animal type: 139376776, 139381950; mitochondrial enoyl-[acyl-carrier protein] reductase / trans-2-enoyl-CoA reductase: 139366581, 139407082.
13. Octanoyl-[acp] + Malonyl-[acyl-carrier protein] <=> 3-Oxodecanoyl-[acp]. Octanoyl-[acp] + Malonyl-[acyl-carrier protein] <=> 3-Oxodecanoyl-[acp] + CO2 + Acyl-carrier protein (R04960, EC 2.3.1.179, 2.3.1.85). Catalysed by fatty acid synthase, animal type: 139376776, 139381950; 3-oxoacyl-[acyl-carrier-protein] synthase II: oxsm.
14. 3-Oxodecanoyl-[acp] <=> (3R)-3-Hydroxydecanoyl-[acyl-carrier protein]. (3R)-3-Hydroxydecanoyl-[acyl-carrier protein] + NADP+ <=> 3-Oxodecanoyl-[acp] + NADPH (R04534, EC 2.3.1.85, 1.1.1.-). Catalysed by fatty acid synthase, animal type: 139376776, 139381950; carbonyl reductase 4 / 3-oxoacyl-[acyl-carrier protein] reductase beta subunit: 139406688, 139409752.
15. (3R)-3-Hydroxydecanoyl-[acyl-carrier protein] <=> trans-Dec-2-enoyl-[acp]. (3R)-3-Hydroxydecanoyl-[acyl-carrier protein] <=> trans-Dec-2-enoyl-[acp] + H2O (R04535, EC 2.3.1.85, 4.2.1.-). Catalysed by fatty acid synthase, animal type: 139376776, 139381950; 3-hydroxyacyl-thioester dehydratase, animal type: rpp14.
16. trans-Dec-2-enoyl-[acp] <=> Decanoyl-[acp]. Decanoyl-[acp] + NADP+ <=> trans-Dec-2-enoyl-[acp] + NADPH + H+ (R04962, EC 2.3.1.85, 1.3.1.-). Catalysed by fatty acid synthase, animal type: 139376776, 139381950; mitochondrial enoyl-[acyl-carrier protein] reductase / trans-2-enoyl-CoA reductase: 139366581, 139407082.
17. Decanoyl-[acp] + Malonyl-[acyl-carrier protein] <=> 3-Oxododecanoyl-[acp]. Decanoyl-[acp] + Malonyl-[acyl-carrier protein] <=> 3-Oxododecanoyl-[acp] + CO2 + Acyl-carrier protein (R04963, EC 2.3.1.179, 2.3.1.85). Catalysed by fatty acid synthase, animal type: 139376776, 139381950; 3-oxoacyl-[acyl-carrier-protein] synthase II: oxsm.
18. 3-Oxododecanoyl-[acp] <=> (3R)-3-Hydroxydodecanoyl-[acyl-carrier protein]. (3R)-3-Hydroxydodecanoyl-[acyl-carrier protein] + NADP+ <=> 3-Oxododecanoyl-[acp] + NADPH + H+ (R04964, EC 2.3.1.85, 1.1.1.-). Catalysed by fatty acid synthase, animal type: 139376776, 139381950; carbonyl reductase 4 / 3-oxoacyl-[acyl-carrier protein] reductase beta subunit: 139406688, 139409752.
19. (3R)-3-Hydroxydodecanoyl-[acyl-carrier protein] <=> trans-Dodec-2-enoyl-[acp]. (3R)-3-Hydroxydodecanoyl-[acyl-carrier protein] <=> trans-Dodec-2-enoyl-[acp] + H2O (R04965, EC 2.3.1.85, 4.2.1.-). Catalysed by fatty acid synthase, animal type: 139376776, 139381950; 3-hydroxyacyl-thioester dehydratase, animal type: rpp14.
20. trans-Dodec-2-enoyl-[acp] <=> Dodecanoyl-[acyl-carrier protein]. Dodecanoyl-[acyl-carrier protein] + NADP+ <=> trans-Dodec-2-enoyl-[acp] + NADPH + H+ (R04725, EC 2.3.1.85, 1.3.1.-). Catalysed by fatty acid synthase, animal type: 139376776, 139381950; mitochondrial enoyl-[acyl-carrier protein] reductase / trans-2-enoyl-CoA reductase: 139366581, 139407082.
21. Dodecanoyl-[acyl-carrier protein] + Malonyl-[acyl-carrier protein] <=> 3-Oxotetradecanoyl-[acp]. Dodecanoyl-[acyl-carrier protein] + Malonyl-[acyl-carrier protein] <=> 3-Oxotetradecanoyl-[acp] + CO2 + Acyl-carrier protein (R04726, EC 2.3.1.179, 2.3.1.85). Catalysed by fatty acid synthase, animal type: 139376776, 139381950; 3-oxoacyl-[acyl-carrier-protein] synthase II: oxsm.
22. 3-Oxotetradecanoyl-[acp] <=> (3R)-3-Hydroxytetradecanoyl-[acyl-carrier protein]. (3R)-3-Hydroxytetradecanoyl-[acyl-carrier protein] + NADP+ <=> 3-Oxotetradecanoyl-[acp] + NADPH + H+ (R04566, EC 2.3.1.85, 1.1.1.-). Catalysed by fatty acid synthase, animal type: 139376776, 139381950; carbonyl reductase 4 / 3-oxoacyl-[acyl-carrier protein] reductase beta subunit: 139406688, 139409752.
23. (3R)-3-Hydroxytetradecanoyl-[acyl-carrier protein] <=> trans-Tetradec-2-enoyl-[acp]. (3R)-3-Hydroxytetradecanoyl-[acyl-carrier protein] <=> trans-Tetradec-2-enoyl-[acp] + H2O (R04568, EC 2.3.1.85, 4.2.1.-). Catalysed by fatty acid synthase, animal type: 139376776, 139381950; 3-hydroxyacyl-thioester dehydratase, animal type: rpp14.
24. trans-Tetradec-2-enoyl-[acp] <=> Tetradecanoyl-[acp]. Tetradecanoyl-[acp] + NADP+ <=> trans-Tetradec-2-enoyl-[acp] + NADPH + H+ (R04967, EC 2.3.1.85, 1.3.1.-). Catalysed by fatty acid synthase, animal type: 139376776, 139381950; mitochondrial enoyl-[acyl-carrier protein] reductase / trans-2-enoyl-CoA reductase: 139366581, 139407082.
25. Tetradecanoyl-[acp] + Malonyl-[acyl-carrier protein] <=> 3-Oxohexadecanoyl-[acp]. Tetradecanoyl-[acp] + Malonyl-[acyl-carrier protein] <=> 3-Oxohexadecanoyl-[acp] + CO2 + Acyl-carrier protein (R04968, EC 2.3.1.179, 2.3.1.85). Catalysed by fatty acid synthase, animal type: 139376776, 139381950; 3-oxoacyl-[acyl-carrier-protein] synthase II: oxsm.
26. 3-Oxohexadecanoyl-[acp] <=> (3R)-3-Hydroxypalmitoyl-[acyl-carrier protein]. (3R)-3-Hydroxypalmitoyl-[acyl-carrier protein] + NADP+ <=> 3-Oxohexadecanoyl-[acp] + NADPH + H+ (R04543, EC 2.3.1.85, 1.1.1.-). Catalysed by fatty acid synthase, animal type: 139376776, 139381950; carbonyl reductase 4 / 3-oxoacyl-[acyl-carrier protein] reductase beta subunit: 139406688, 139409752.
27. (3R)-3-Hydroxypalmitoyl-[acyl-carrier protein] <=> trans-Hexadec-2-enoyl-[acp]. (3R)-3-Hydroxypalmitoyl-[acyl-carrier protein] <=> trans-Hexadec-2-enoyl-[acp] + H2O (R04544, EC 2.3.1.85, 4.2.1.-). Catalysed by fatty acid synthase, animal type: 139376776, 139381950; 3-hydroxyacyl-thioester dehydratase, animal type: rpp14.
28. trans-Hexadec-2-enoyl-[acp] <=> Hexadecanoyl-[acp]. Hexadecanoyl-[acp] + NADP+ <=> trans-Hexadec-2-enoyl-[acp] + NADPH + H+ (R04970, EC 2.3.1.85, 1.3.1.-). Catalysed by fatty acid synthase, animal type: 139376776, 139381950; mitochondrial enoyl-[acyl-carrier protein] reductase / trans-2-enoyl-CoA reductase: 139366581, 139407082.

beta-Oxidation (module M00087, complete in this genome)
1. Palmitoyl-CoA <=> trans-Hexadec-2-enoyl-CoA. Palmitoyl-CoA + FAD <=> trans-Hexadec-2-enoyl-CoA + FADH2 (R01279, EC 1.3.3.6, 1.3.8.7, 1.3.8.8, 1.3.8.9). Catalysed by acyl-CoA oxidase: acox1 (139370460), acox3 (139378835), 139424660; acyl-CoA dehydrogenase: acadm (139387119); long-chain-acyl-CoA dehydrogenase: acadl (139372976); very long chain acyl-CoA dehydrogenase: acadvl (139393100).
2. trans-Hexadec-2-enoyl-CoA <=> (S)-3-Hydroxyhexadecanoyl-CoA. (S)-3-Hydroxyhexadecanoyl-CoA <=> trans-Hexadec-2-enoyl-CoA + H2O (R04738, EC 4.2.1.17). Catalysed by enoyl-CoA hydratase: echs1 (139409179); enoyl-CoA hydratase / 3-hydroxyacyl-CoA dehydrogenase / 3,2-trans-enoyl-CoA isomerase: ehhadh (139381011); enoyl-CoA hydratase / long-chain 3-hydroxyacyl-CoA dehydrogenase: hadhab (139374992), 139383901.
3. (S)-3-Hydroxyhexadecanoyl-CoA <=> 3-Oxopalmitoyl-CoA. (S)-3-Hydroxyhexadecanoyl-CoA + NAD+ <=> 3-Oxopalmitoyl-CoA + NADH + H+ (R04737, EC 1.1.1.211, 1.1.1.35). Catalysed by 3-hydroxyacyl-CoA dehydrogenase: 139419063, 139419070, hadh (139419103); enoyl-CoA hydratase / 3-hydroxyacyl-CoA dehydrogenase / 3,2-trans-enoyl-CoA isomerase: ehhadh; enoyl-CoA hydratase / long-chain 3-hydroxyacyl-CoA dehydrogenase: hadhab, 139383901.
4. 3-Oxopalmitoyl-CoA <=> Tetradecanoyl-CoA + Acetyl-CoA. Tetradecanoyl-CoA + Acetyl-CoA <=> CoA + 3-Oxopalmitoyl-CoA (R03991, EC 2.3.1.16). Catalysed by acetyl-CoA acyltransferase 2: 139389249, 139411036; acetyl-CoA acyltransferase: hadhb (139407450); acetyl-CoA acyltransferase 1: acaa1 (139420115).
5. Tetradecanoyl-CoA <=> trans-Tetradec-2-enoyl-CoA. Tetradecanoyl-CoA + FAD <=> trans-Tetradec-2-enoyl-CoA + FADH2 (R03990, EC 1.3.3.6, 1.3.8.7, 1.3.8.8, 1.3.8.9). Catalysed by acyl-CoA oxidase: acox1, acox3, 139424660; acyl-CoA dehydrogenase: acadm; long-chain-acyl-CoA dehydrogenase: acadl; very long chain acyl-CoA dehydrogenase: acadvl.
6. trans-Tetradec-2-enoyl-CoA <=> (S)-3-Hydroxytetradecanoyl-CoA. (S)-3-Hydroxytetradecanoyl-CoA <=> trans-Tetradec-2-enoyl-CoA + H2O (R04740, EC 4.2.1.17). Catalysed by enoyl-CoA hydratase: echs1; enoyl-CoA hydratase / 3-hydroxyacyl-CoA dehydrogenase / 3,2-trans-enoyl-CoA isomerase: ehhadh; enoyl-CoA hydratase / long-chain 3-hydroxyacyl-CoA dehydrogenase: hadhab, 139383901.
7. (S)-3-Hydroxytetradecanoyl-CoA <=> 3-Oxotetradecanoyl-CoA. (S)-3-Hydroxytetradecanoyl-CoA + NAD+ <=> 3-Oxotetradecanoyl-CoA + NADH (R04739, EC 1.1.1.211, 1.1.1.35). Catalysed by 3-hydroxyacyl-CoA dehydrogenase: 139419063, 139419070, hadh; enoyl-CoA hydratase / 3-hydroxyacyl-CoA dehydrogenase / 3,2-trans-enoyl-CoA isomerase: ehhadh; enoyl-CoA hydratase / long-chain 3-hydroxyacyl-CoA dehydrogenase: hadhab, 139383901.
8. 3-Oxotetradecanoyl-CoA <=> Lauroyl-CoA + Acetyl-CoA. Lauroyl-CoA + Acetyl-CoA <=> CoA + 3-Oxotetradecanoyl-CoA (R03858, EC 2.3.1.16). Catalysed by acetyl-CoA acyltransferase 2: 139389249, 139411036; acetyl-CoA acyltransferase: hadhb; acetyl-CoA acyltransferase 1: acaa1.
9. Lauroyl-CoA <=> 2-trans-Dodecenoyl-CoA. Lauroyl-CoA + FAD <=> 2-trans-Dodecenoyl-CoA + FADH2 (R03857, EC 1.3.3.6, 1.3.8.7, 1.3.8.8). Catalysed by acyl-CoA oxidase: acox1, acox3, 139424660; acyl-CoA dehydrogenase: acadm; long-chain-acyl-CoA dehydrogenase: acadl.
10. 2-trans-Dodecenoyl-CoA <=> (S)-3-Hydroxydodecanoyl-CoA. (S)-3-Hydroxydodecanoyl-CoA <=> 2-trans-Dodecenoyl-CoA + H2O (R04170, EC 4.2.1.17). Catalysed by enoyl-CoA hydratase: echs1; enoyl-CoA hydratase / 3-hydroxyacyl-CoA dehydrogenase / 3,2-trans-enoyl-CoA isomerase: ehhadh; enoyl-CoA hydratase / long-chain 3-hydroxyacyl-CoA dehydrogenase: hadhab, 139383901.
11. (S)-3-Hydroxydodecanoyl-CoA <=> 3-Oxododecanoyl-CoA. (S)-3-Hydroxydodecanoyl-CoA + NAD+ <=> 3-Oxododecanoyl-CoA + NADH + H+ (R04741, EC 1.1.1.211, 1.1.1.35). Catalysed by 3-hydroxyacyl-CoA dehydrogenase: 139419063, 139419070, hadh; enoyl-CoA hydratase / 3-hydroxyacyl-CoA dehydrogenase / 3,2-trans-enoyl-CoA isomerase: ehhadh; enoyl-CoA hydratase / long-chain 3-hydroxyacyl-CoA dehydrogenase: hadhab, 139383901.
12. 3-Oxododecanoyl-CoA <=> Decanoyl-CoA + Acetyl-CoA. Decanoyl-CoA + Acetyl-CoA <=> CoA + 3-Oxododecanoyl-CoA (R04742, EC 2.3.1.16). Catalysed by acetyl-CoA acyltransferase 2: 139389249, 139411036; acetyl-CoA acyltransferase: hadhb; acetyl-CoA acyltransferase 1: acaa1.
13. Decanoyl-CoA <=> trans-Dec-2-enoyl-CoA. Decanoyl-CoA + FAD <=> trans-Dec-2-enoyl-CoA + FADH2 (R04754, EC 1.3.3.6, 1.3.8.7, 1.3.8.8). Catalysed by acyl-CoA oxidase: acox1, acox3, 139424660; acyl-CoA dehydrogenase: acadm; long-chain-acyl-CoA dehydrogenase: acadl.
14. trans-Dec-2-enoyl-CoA <=> (S)-Hydroxydecanoyl-CoA. (S)-Hydroxydecanoyl-CoA <=> trans-Dec-2-enoyl-CoA + H2O (R04744, EC 4.2.1.17). Catalysed by enoyl-CoA hydratase: echs1; enoyl-CoA hydratase / 3-hydroxyacyl-CoA dehydrogenase / 3,2-trans-enoyl-CoA isomerase: ehhadh; enoyl-CoA hydratase / long-chain 3-hydroxyacyl-CoA dehydrogenase: hadhab, 139383901.
15. (S)-Hydroxydecanoyl-CoA <=> 3-Oxodecanoyl-CoA. (S)-Hydroxydecanoyl-CoA + NAD+ <=> 3-Oxodecanoyl-CoA + NADH + H+ (R04743, EC 1.1.1.211, 1.1.1.35). Catalysed by 3-hydroxyacyl-CoA dehydrogenase: 139419063, 139419070, hadh; enoyl-CoA hydratase / 3-hydroxyacyl-CoA dehydrogenase / 3,2-trans-enoyl-CoA isomerase: ehhadh; enoyl-CoA hydratase / long-chain 3-hydroxyacyl-CoA dehydrogenase: hadhab, 139383901.
16. 3-Oxodecanoyl-CoA <=> Octanoyl-CoA + Acetyl-CoA. Octanoyl-CoA + Acetyl-CoA <=> CoA + 3-Oxodecanoyl-CoA (R03778, EC 2.3.1.16). Catalysed by acetyl-CoA acyltransferase 2: 139389249, 139411036; acetyl-CoA acyltransferase: hadhb; acetyl-CoA acyltransferase 1: acaa1.
17. Octanoyl-CoA <=> trans-Oct-2-enoyl-CoA. Octanoyl-CoA + FAD <=> trans-Oct-2-enoyl-CoA + FADH2 (R03777, EC 1.3.3.6, 1.3.8.7, 1.3.8.8). Catalysed by acyl-CoA oxidase: acox1, acox3, 139424660; acyl-CoA dehydrogenase: acadm; long-chain-acyl-CoA dehydrogenase: acadl.
18. trans-Oct-2-enoyl-CoA <=> (S)-3-Hydroxyoctanoyl-CoA. (S)-3-Hydroxyoctanoyl-CoA <=> trans-Oct-2-enoyl-CoA + H2O (R04746, EC 4.2.1.17). Catalysed by enoyl-CoA hydratase: echs1; enoyl-CoA hydratase / 3-hydroxyacyl-CoA dehydrogenase / 3,2-trans-enoyl-CoA isomerase: ehhadh; enoyl-CoA hydratase / long-chain 3-hydroxyacyl-CoA dehydrogenase: hadhab, 139383901.
19. (S)-3-Hydroxyoctanoyl-CoA <=> 3-Oxooctanoyl-CoA. (S)-3-Hydroxyoctanoyl-CoA + NAD+ <=> 3-Oxooctanoyl-CoA + NADH + H+ (R04745, EC 1.1.1.211, 1.1.1.35). Catalysed by 3-hydroxyacyl-CoA dehydrogenase: 139419063, 139419070, hadh; enoyl-CoA hydratase / 3-hydroxyacyl-CoA dehydrogenase / 3,2-trans-enoyl-CoA isomerase: ehhadh; enoyl-CoA hydratase / long-chain 3-hydroxyacyl-CoA dehydrogenase: hadhab, 139383901.
20. 3-Oxooctanoyl-CoA <=> Hexanoyl-CoA + Acetyl-CoA. Hexanoyl-CoA + Acetyl-CoA <=> CoA + 3-Oxooctanoyl-CoA (R04747, EC 2.3.1.16). Catalysed by acetyl-CoA acyltransferase 2: 139389249, 139411036; acetyl-CoA acyltransferase: hadhb; acetyl-CoA acyltransferase 1: acaa1.
21. Hexanoyl-CoA <=> trans-Hex-2-enoyl-CoA. Hexanoyl-CoA + FAD <=> trans-Hex-2-enoyl-CoA + FADH2 (R04751, EC 1.3.3.6, 1.3.8.1, 1.3.8.5, 1.3.8.7, 1.3.8.8). Catalysed by acyl-CoA oxidase: acox1, acox3, 139424660; butyryl-CoA dehydrogenase: 139400758, 139408510; acyl-CoA dehydrogenase: acadm; long-chain-acyl-CoA dehydrogenase: acadl; short-chain 2-methylacyl-CoA dehydrogenase: acadsb (139381163).
22. trans-Hex-2-enoyl-CoA <=> (S)-Hydroxyhexanoyl-CoA. (S)-Hydroxyhexanoyl-CoA <=> trans-Hex-2-enoyl-CoA + H2O (R04749, EC 4.2.1.17). Catalysed by enoyl-CoA hydratase: echs1; enoyl-CoA hydratase / 3-hydroxyacyl-CoA dehydrogenase / 3,2-trans-enoyl-CoA isomerase: ehhadh; enoyl-CoA hydratase / long-chain 3-hydroxyacyl-CoA dehydrogenase: hadhab, 139383901.
23. (S)-Hydroxyhexanoyl-CoA <=> 3-Oxohexanoyl-CoA. (S)-Hydroxyhexanoyl-CoA + NAD+ <=> 3-Oxohexanoyl-CoA + NADH + H+ (R04748, EC 1.1.1.211, 1.1.1.35). Catalysed by 3-hydroxyacyl-CoA dehydrogenase: 139419063, 139419070, hadh; enoyl-CoA hydratase / 3-hydroxyacyl-CoA dehydrogenase / 3,2-trans-enoyl-CoA isomerase: ehhadh; enoyl-CoA hydratase / long-chain 3-hydroxyacyl-CoA dehydrogenase: hadhab, 139383901.
24. 3-Oxohexanoyl-CoA <=> Butanoyl-CoA + Acetyl-CoA. Acetyl-CoA + Butanoyl-CoA <=> CoA + 3-Oxohexanoyl-CoA (R01177, EC 2.3.1.16, 2.3.1.9). Catalysed by acetyl-CoA C-acetyltransferase: acat2 (139407280), acat1 (139418288); acetyl-CoA acyltransferase 2: 139389249, 139411036; acetyl-CoA acyltransferase: hadhb; acetyl-CoA acyltransferase 1: acaa1.
25. Butanoyl-CoA <=> Crotonoyl-CoA. Butanoyl-CoA + FAD <=> FADH2 + Crotonoyl-CoA (R01175, EC 1.3.3.6, 1.3.8.1, 1.3.8.7). Catalysed by acyl-CoA oxidase: acox1, acox3, 139424660; butyryl-CoA dehydrogenase: 139400758, 139408510; acyl-CoA dehydrogenase: acadm; short-chain 2-methylacyl-CoA dehydrogenase: acadsb.
26. Crotonoyl-CoA <=> (S)-3-Hydroxybutanoyl-CoA. (S)-3-Hydroxybutanoyl-CoA <=> Crotonoyl-CoA + H2O (R03026, EC 4.2.1.17). Catalysed by enoyl-CoA hydratase: echs1; enoyl-CoA hydratase / 3-hydroxyacyl-CoA dehydrogenase / 3,2-trans-enoyl-CoA isomerase: ehhadh; enoyl-CoA hydratase / long-chain 3-hydroxyacyl-CoA dehydrogenase: hadhab, 139383901.
27. (S)-3-Hydroxybutanoyl-CoA <=> Acetoacetyl-CoA. (S)-3-Hydroxybutanoyl-CoA + NAD+ <=> Acetoacetyl-CoA + NADH + H+ (R01975, EC 1.1.1.35). Catalysed by 3-hydroxyacyl-CoA dehydrogenase: 139419063, 139419070, hadh; enoyl-CoA hydratase / 3-hydroxyacyl-CoA dehydrogenase / 3,2-trans-enoyl-CoA isomerase: ehhadh.
28. Acetoacetyl-CoA <=> Acetyl-CoA. 2 Acetyl-CoA <=> CoA + Acetoacetyl-CoA (R00238, EC 2.3.1.16, 2.3.1.9). Catalysed by acetyl-CoA C-acetyltransferase: acat2, acat1; acetyl-CoA acyltransferase 2: 139389249, 139411036; acetyl-CoA acyltransferase: hadhb; acetyl-CoA acyltransferase 1: acaa1.

Fatty acid elongation in mitochondria (module M00085, complete in this genome)
1. Acyl-CoA + Acetyl-CoA => 3-Oxoacyl-CoA. Acyl-CoA + Acetyl-CoA <=> CoA + 3-Oxoacyl-CoA (R00391, EC 2.3.1.16). Catalysed by acetyl-CoA acyltransferase 2: 139389249, 139411036; acetyl-CoA acyltransferase: hadhb.
2. 3-Oxoacyl-CoA => (3S)-3-Hydroxyacyl-CoA. (3S)-3-Hydroxyacyl-CoA + NAD+ <=> 3-Oxoacyl-CoA + NADH + H+ (R01778, EC 1.1.1.211, 1.1.1.35). Catalysed by 3-hydroxyacyl-CoA dehydrogenase: 139419063, 139419070, hadh; enoyl-CoA hydratase / long-chain 3-hydroxyacyl-CoA dehydrogenase: hadhab, 139383901.
3. (3S)-3-Hydroxyacyl-CoA => trans-2,3-Dehydroacyl-CoA. (3S)-3-Hydroxyacyl-CoA <=> trans-2,3-Dehydroacyl-CoA + H2O (R02685, EC 4.2.1.17). Catalysed by enoyl-CoA hydratase: echs1; enoyl-CoA hydratase / long-chain 3-hydroxyacyl-CoA dehydrogenase: hadhab, 139383901.
4. trans-2,3-Dehydroacyl-CoA => Acyl-CoA. Acyl-CoA + NADP+ <=> trans-2,3-Dehydroacyl-CoA + NADPH + H+ (R07162, EC 1.3.1.38). Catalysed by mitochondrial enoyl-[acyl-carrier protein] reductase / trans-2-enoyl-CoA reductase: 139366581, 139407082.
5. From the substrate of step 1: Butanoyl-CoA + Acetyl-CoA <=> 3-Oxohexanoyl-CoA. Reaction R01177 (acat2, acat1, 139389249, 139411036, hadhb, acaa1), as in step 24 of module M00087.
6. 3-Oxohexanoyl-CoA <=> (S)-Hydroxyhexanoyl-CoA. Reaction R04748 (139419063, 139419070, hadh, ehhadh, hadhab, 139383901), as in step 23 of module M00087.
7. (S)-Hydroxyhexanoyl-CoA <=> trans-Hex-2-enoyl-CoA. Reaction R04749 (echs1, ehhadh, hadhab, 139383901), as in step 22 of module M00087.
8. trans-Hex-2-enoyl-CoA <=> Hexanoyl-CoA. trans-Hex-2-enoyl-CoA + NADPH + H+ <=> Hexanoyl-CoA + NADP+ (R06985, EC 1.3.1.38). Catalysed by mitochondrial enoyl-[acyl-carrier protein] reductase / trans-2-enoyl-CoA reductase: 139366581, 139407082.
9. Hexanoyl-CoA + Acetyl-CoA <=> 3-Oxooctanoyl-CoA. Reaction R04747 (139389249, 139411036, hadhb, acaa1), as in step 20 of module M00087.
10. 3-Oxooctanoyl-CoA <=> (S)-3-Hydroxyoctanoyl-CoA. Reaction R04745 (139419063, 139419070, hadh, ehhadh, hadhab, 139383901), as in step 19 of module M00087.
11. (S)-3-Hydroxyoctanoyl-CoA <=> trans-Oct-2-enoyl-CoA. Reaction R04746 (echs1, ehhadh, hadhab, 139383901), as in step 18 of module M00087.
12. trans-Oct-2-enoyl-CoA <=> Octanoyl-CoA. Octanoyl-CoA + NADP+ <=> trans-Oct-2-enoyl-CoA + NADPH + H+ (R03776, EC 1.3.1.38). Catalysed by mitochondrial enoyl-[acyl-carrier protein] reductase / trans-2-enoyl-CoA reductase: 139366581, 139407082.
13. Octanoyl-CoA + Acetyl-CoA <=> 3-Oxodecanoyl-CoA. Reaction R03778 (139389249, 139411036, hadhb, acaa1), as in step 16 of module M00087.
14. 3-Oxodecanoyl-CoA <=> (S)-Hydroxydecanoyl-CoA. Reaction R04743 (139419063, 139419070, hadh, ehhadh, hadhab, 139383901), as in step 15 of module M00087.
15. (S)-Hydroxydecanoyl-CoA <=> trans-Dec-2-enoyl-CoA. Reaction R04744 (echs1, ehhadh, hadhab, 139383901), as in step 14 of module M00087.
16. trans-Dec-2-enoyl-CoA <=> Decanoyl-CoA. Decanoyl-CoA + NADP+ <=> trans-Dec-2-enoyl-CoA + NADPH + H+ (R04753, EC 1.3.1.38). Catalysed by mitochondrial enoyl-[acyl-carrier protein] reductase / trans-2-enoyl-CoA reductase: 139366581, 139407082.
17. Decanoyl-CoA + Acetyl-CoA <=> 3-Oxododecanoyl-CoA. Reaction R04742 (139389249, 139411036, hadhb, acaa1), as in step 12 of module M00087.
18. 3-Oxododecanoyl-CoA <=> (S)-3-Hydroxydodecanoyl-CoA. Reaction R04741 (139419063, 139419070, hadh, ehhadh, hadhab, 139383901), as in step 11 of module M00087.
19. (S)-3-Hydroxydodecanoyl-CoA <=> 2-trans-Dodecenoyl-CoA. Reaction R04170 (echs1, ehhadh, hadhab, 139383901), as in step 10 of module M00087.
20. 2-trans-Dodecenoyl-CoA <=> Lauroyl-CoA. Lauroyl-CoA + NADP+ <=> 2-trans-Dodecenoyl-CoA + NADPH + H+ (R03856, EC 1.3.1.38). Catalysed by mitochondrial enoyl-[acyl-carrier protein] reductase / trans-2-enoyl-CoA reductase: 139366581, 139407082.
21. Lauroyl-CoA + Acetyl-CoA <=> 3-Oxotetradecanoyl-CoA. Reaction R03858 (139389249, 139411036, hadhb, acaa1), as in step 8 of module M00087.
22. 3-Oxotetradecanoyl-CoA <=> (S)-3-Hydroxytetradecanoyl-CoA. Reaction R04739 (139419063, 139419070, hadh, ehhadh, hadhab, 139383901), as in step 7 of module M00087.
23. (S)-3-Hydroxytetradecanoyl-CoA <=> trans-Tetradec-2-enoyl-CoA. Reaction R04740 (echs1, ehhadh, hadhab, 139383901), as in step 6 of module M00087.
24. trans-Tetradec-2-enoyl-CoA <=> Tetradecanoyl-CoA. Tetradecanoyl-CoA + NADP+ <=> trans-Tetradec-2-enoyl-CoA + NADPH + H+ (R03989, EC 1.3.1.38). Catalysed by mitochondrial enoyl-[acyl-carrier protein] reductase / trans-2-enoyl-CoA reductase: 139366581, 139407082.
25. Tetradecanoyl-CoA + Acetyl-CoA <=> 3-Oxopalmitoyl-CoA. Reaction R03991 (139389249, 139411036, hadhb, acaa1), as in step 4 of module M00087.
26. 3-Oxopalmitoyl-CoA <=> (S)-3-Hydroxyhexadecanoyl-CoA. Reaction R04737 (139419063, 139419070, hadh, ehhadh, hadhab, 139383901), as in step 3 of module M00087.
27. (S)-3-Hydroxyhexadecanoyl-CoA <=> trans-Hexadec-2-enoyl-CoA. Reaction R04738 (echs1, ehhadh, hadhab, 139383901), as in step 2 of module M00087.
28. trans-Hexadec-2-enoyl-CoA <=> Palmitoyl-CoA. Palmitoyl-CoA + NADP+ <=> trans-Hexadec-2-enoyl-CoA + NADPH + H+ (R01278, EC 1.3.1.38). Catalysed by mitochondrial enoyl-[acyl-carrier protein] reductase / trans-2-enoyl-CoA reductase: 139366581, 139407082.

Cholesterol biosynthesis, FPP => cholesterol (module M00101, complete in this genome)
1. trans,trans-Farnesyl diphosphate <=> Presqualene diphosphate. 2 trans,trans-Farnesyl diphosphate <=> Diphosphate + Presqualene diphosphate (R00702, EC 2.5.1.21). Catalysed by farnesyl-diphosphate farnesyltransferase: fdft1 (139407209).
2. Presqualene diphosphate <=> Squalene. Presqualene diphosphate + NADPH + H+ <=> Diphosphate + Squalene + NADP+ (R02872, EC 2.5.1.21). Catalysed by farnesyl-diphosphate farnesyltransferase: fdft1.
3. Squalene <=> (S)-2,3-Epoxysqualene. Squalene + Oxygen + [Reduced NADPH---hemoprotein reductase] <=> (S)-2,3-Epoxysqualene + [Oxidized NADPH---hemoprotein reductase] + H2O (R02874, EC 1.14.14.17). Catalysed by squalene monooxygenase: 139391244, 139424083.
4. (S)-2,3-Epoxysqualene <=> Lanosterol (R03199, EC 5.4.99.7). Catalysed by lanosterol synthase: lss (139380432).
5. Lanosterol <=> 4,4-Dimethyl-5alpha-cholesta-8,14,24-trien-3beta-ol. Lanosterol + 3 [Reduced NADPH---hemoprotein reductase] + 3 Oxygen <=> 4,4-Dimethyl-5alpha-cholesta-8,14,24-trien-3beta-ol + Formate + 3 [Oxidized NADPH---hemoprotein reductase] + 4 H2O (R05640, EC 1.14.14.154). Catalysed by sterol 14alpha-demethylase: 139373536, 139392242.
6. 4,4-Dimethyl-5alpha-cholesta-8,14,24-trien-3beta-ol <=> 14-Demethyllanosterol. 14-Demethyllanosterol + NADP+ <=> 4,4-Dimethyl-5alpha-cholesta-8,14,24-trien-3beta-ol + NADPH + H+ (R05639, EC 1.3.1.70). Catalysed by Delta14-sterol reductase: 139388729, 139418531; Delta14-sterol reductase (lamin-B receptor): 139407171, lbr (139415179).
7. 14-Demethyllanosterol <=> 4alpha-Methylzymosterol-4-carboxylate. 14-Demethyllanosterol + 6 Ferrocytochrome b5 + 3 Oxygen + 6 H+ <=> 4alpha-Methylzymosterol-4-carboxylate + 6 Ferricytochrome b5 + 4 H2O (R07509, EC 1.14.18.9). Catalysed by methylsterol monooxygenase: 139419170, 139419180.
8. 4alpha-Methylzymosterol-4-carboxylate <=> 3-Keto-4-methylzymosterol. 4alpha-Methylzymosterol-4-carboxylate + NADP+ <=> 3-Keto-4-methylzymosterol + NADPH + H+ + CO2 (R07494, EC 1.1.1.170). Catalysed by sterol-4alpha-carboxylate 3-dehydrogenase (decarboxylating): 139366523, nsdhl (139390736).
9. 3-Keto-4-methylzymosterol <=> 4alpha-Methylzymosterol. 3-Keto-4-methylzymosterol + NADPH + H+ <=> 4alpha-Methylzymosterol + NADP+ (R07495, EC 1.1.1.270). Catalysed by 17beta-estradiol 17-dehydrogenase / 3beta-hydroxysteroid 3-dehydrogenase: hsd17b7 (139386641).
10. 4alpha-Methylzymosterol <=> 4alpha-Carboxy-5alpha-cholesta-8,24-dien-3beta-ol. 4alpha-Methylzymosterol + 6 Ferrocytochrome b5 + 3 Oxygen + 6 H+ <=> 4alpha-Carboxy-5alpha-cholesta-8,24-dien-3beta-ol + 6 Ferricytochrome b5 + 4 H2O (R12403, EC 1.14.18.9). Catalysed by methylsterol monooxygenase: 139419170, 139419180.
11. 4alpha-Carboxy-5alpha-cholesta-8,24-dien-3beta-ol <=> Zymosterone. 4alpha-Carboxy-5alpha-cholesta-8,24-dien-3beta-ol + NADP+ <=> Zymosterone + NADPH + H+ + CO2 (R12404, EC 1.1.1.170). Catalysed by sterol-4alpha-carboxylate 3-dehydrogenase (decarboxylating): 139366523, nsdhl.
12. Zymosterone <=> Zymosterol. Zymosterone + NADPH + H+ <=> Zymosterol + NADP+ (R12405, EC 1.1.1.270). Catalysed by 17beta-estradiol 17-dehydrogenase / 3beta-hydroxysteroid 3-dehydrogenase: hsd17b7.
13. Zymosterol <=> 5alpha-Cholest-8-en-3beta-ol. Zymosterol + NADPH + H+ <=> 5alpha-Cholest-8-en-3beta-ol + NADP+ (R07498, EC 1.3.1.72). Catalysed by Delta24-sterol reductase: dhcr24 (139406676).
14. 5alpha-Cholest-8-en-3beta-ol <=> Lathosterol. Lathosterol <=> 5alpha-Cholest-8-en-3beta-ol (R03353, EC 5.3.3.5). Catalysed by cholestenol Delta-isomerase: ebp (139417454).
15. Lathosterol <=> 7-Dehydrocholesterol. Lathosterol + 2 Ferrocytochrome b5 + Oxygen + 2 H+ <=> 7-Dehydrocholesterol + 2 Ferricytochrome b5 + 2 H2O (R07215, EC 1.14.19.20). Catalysed by Delta7-sterol 5-desaturase: 139417146, sc5d (139423209).
16. 7-Dehydrocholesterol <=> Cholesterol. Cholesterol + NAD+ <=> 7-Dehydrocholesterol + NADH + H+ (R01451, EC 1.3.1.21). Catalysed by 7-dehydrocholesterol reductase: 139385094, 139411339. Alternatively: Cholesterol + NADP+ <=> 7-Dehydrocholesterol + NADPH + H+ (R01456, EC 1.3.1.21). Catalysed by 7-dehydrocholesterol reductase: 139385094, 139411339.

N-glycan precursor biosynthesis (module M00055, complete in this genome)
1. Dolichyl phosphate <=> N-Acetyl-D-glucosaminyldiphosphodolichol. UDP-N-acetyl-alpha-D-glucosamine + Dolichyl phosphate <=> UMP + N-Acetyl-D-glucosaminyldiphosphodolichol (R05969, EC 2.7.8.15). Catalysed by UDP-N-acetylglucosamine--dolichyl-phosphate N-acetylglucosaminephosphotransferase: dpagt1 (139418746).
2. N-Acetyl-D-glucosaminyldiphosphodolichol <=> N,N'-Chitobiosyldiphosphodolichol. UDP-N-acetyl-D-glucosamine + N-Acetyl-D-glucosaminyldiphosphodolichol <=> UDP + N,N'-Chitobiosyldiphosphodolichol (R05970, EC 2.4.1.141). Catalysed by beta-1,4-N-acetylglucosaminyltransferase: 139388413, 139390620, 139419610; beta-1,4-N-acetylglucosaminyltransferase: 139366664.
3. N,N'-Chitobiosyldiphosphodolichol <=> (GlcNAc)2 (Man)1 (PP-Dol)1. GDP-D-mannose + N,N'-Chitobiosyldiphosphodolichol <=> GDP + G00003 (R05972, EC 2.4.1.142). Catalysed by beta-1,4-mannosyltransferase: 139365277, 139405225, 139422576.
4. (GlcNAc)2 (Man)1 (PP-Dol)1 <=> (GlcNAc)2 (Man)2 (PP-Dol)1. GDP-D-mannose + G00003 <=> GDP + G00004 (R05973, EC 2.4.1.132). Catalysed by alpha-1,3/alpha-1,6-mannosyltransferase: 139399169, 139404875.
5. (GlcNAc)2 (Man)2 (PP-Dol)1 <=> (GlcNAc)2 (Man)3 (PP-Dol)1. GDP-D-mannose + G00004 <=> GDP + G00005 (R06238, EC 2.4.1.257). Catalysed by alpha-1,3/alpha-1,6-mannosyltransferase: 139399169, 139404875.
6. (GlcNAc)2 (Man)3 (PP-Dol)1 <=> (GlcNAc)2 (Man)4 (PP-Dol)1. G00005 + GDP-D-mannose <=> G10526 + GDP (R06127, EC 2.4.1.131). Catalysed by alpha-1,2-mannosyltransferase: 139373275, 139402003.
7. (GlcNAc)2 (Man)4 (PP-Dol)1 <=> (GlcNAc)2 (Man)5 (PP-Dol)1. G10526 + GDP-D-mannose <=> G00006 + GDP (R06128, EC 2.4.1.131). Catalysed by alpha-1,2-mannosyltransferase: 139373275, 139402003.
8. (GlcNAc)2 (Man)5 (PP-Dol)1 <=> (GlcNAc)2 (Man)6 (PP-Dol)1. Dolichyl phosphate D-mannose + G00006 <=> Dolichyl phosphate + G10595 (R06258, EC 2.4.1.258). Catalysed by alpha-1,3-mannosyltransferase: alg3 (139376349), 139386897.
9. (GlcNAc)2 (Man)6 (PP-Dol)1 <=> (GlcNAc)2 (Man)7 (PP-Dol)1. Dolichyl phosphate D-mannose + G10595 <=> Dolichyl phosphate + G10596 (R06259, EC 2.4.1.259). Catalysed by alpha-1,2-mannosyltransferase: alg9 (139417900).
10. (GlcNAc)2 (Man)7 (PP-Dol)1 <=> (GlcNAc)2 (Man)8 (PP-Dol)1. Dolichyl phosphate D-mannose + G10596 <=> Dolichyl phosphate + G10597 (R06260, EC 2.4.1.260). Catalysed by alpha-1,6-mannosyltransferase: alg12 (139392750).
11. (GlcNAc)2 (Man)8 (PP-Dol)1 <=> (GlcNAc)2 (Man)9 (PP-Dol)1. Dolichyl phosphate D-mannose + G10597 <=> Dolichyl phosphate + G00007 (R06261, EC 2.4.1.261). Catalysed by alpha-1,2-mannosyltransferase: alg9.
12. From the substrate of step 1: Dolichyl phosphate <=> Dolichyl beta-D-glucosyl phosphate. UDP-glucose + Dolichyl phosphate <=> UDP + Dolichyl beta-D-glucosyl phosphate (R01005, EC 2.4.1.117). Catalysed by dolichyl-phosphate beta-glucosyltransferase: alg5 (139387947).
13. Dolichyl beta-D-glucosyl phosphate + (GlcNAc)2 (Man)9 (PP-Dol)1 <=> (Glc)1 (GlcNAc)2 (Man)9 (PP-Dol)1. Dolichyl D-glucosyl phosphate + G00007 <=> Dolichyl phosphate + G10598 (R06262, EC 2.4.1.267). Catalysed by alpha-1,3-glucosyltransferase: alg6 (139409480).
